v4.1.2 (Halion1/dFBA-Y.lipo): Arginine biosynthesis
Organism: Yarrowia lipolytica
22 reactions and 15 genes.

reaction | equation | compartment | EC | gene rule | PMID
y000115: acetylglutamate kinase | ATP + N-acetyl-L-glutamate => ADP + N-acetyl-L-gamma-glutamyl phosphate | mitochondrion | 1.2.1.38, 2.7.2.8 | YALI0B17666g | -
y000759: N-acetyl-g-glutamyl-phosphate reductase | H+ + N-acetyl-L-gamma-glutamyl phosphate + NADPH => 2-acetamido-5-oxopentanoate + NADP(+) + phosphate | mitochondrion | 1.2.1.38, 2.7.2.8 | YALI0B17666g | -
y000118: acteylornithine transaminase | 2-acetamido-5-oxopentanoate + L-glutamate => 2-oxoglutarate + N(2)-acetyl-L-ornithine | mitochondrion | 2.6.1.11 | YALI0D22847g | -
y000674: L-alanine transaminase | 2-oxoglutarate + L-alanine <=> L-glutamate + pyruvate | mitochondrion | 2.6.1.2 | YALI0D06325g | -
y000217: aspartate transaminase | L-glutamate + oxaloacetate => 2-oxoglutarate + L-aspartate | mitochondrion | 2.6.1.1 | YALI0B02178g or YALI0F29337g | 1482685
y000682: L-erythro-4-hydroxyglutamate:2-oxoglutarate aminotransferase | 2-oxoglutarate + erythro-4-hydroxy-L-glutamic acid => L-glutamate + 4-hydroxy-2-oxoglutarate | mitochondrion | 2.6.1.1 | YALI0B02178g or YALI0F29337g | -
y000761: N-acteylglutamate synthase | acetyl-CoA + L-glutamate => CoA + H+ + N-acetyl-L-glutamate | mitochondrion | 2.3.1.1, 2.3.1.35 | YALI0E13057g | -
y000818: ornithine transacetylase | L-glutamate + N(2)-acetyl-L-ornithine => N-acetyl-L-glutamate + ornithine | mitochondrion | 2.3.1.1, 2.3.1.35 | YALI0E13057g | -
y000191: allophanate hydrolase | 3 H+ + H2O + urea-1-carboxylic acid => 2 ammonium + 2 CO2 | cytoplasm | 3.5.1.54, 6.3.4.6 | YALI0B14619g or YALI0E07271g or YALI0E35156g | - Closed in the default model.
y000206: arginase | H2O + L-arginine => ornithine + urea | cytoplasm | 3.5.3.1 | YALI0E07535g | -
y000816: ornithine carbamoyltransferase | carbamoyl phosphate + ornithine => H+ + L-citrulline + phosphate | cytoplasm | 2.1.3.3 | YALI0D14894g | -
y000208: argininosuccinate synthase | ATP + L-aspartate + L-citrulline <=> (N(omega)-L-arginino)succinic acid + AMP + diphosphate + H+ | cytoplasm | 6.3.4.5 | - | 35347
y000207: argininosuccinate lyase | (N(omega)-L-arginino)succinic acid <=> fumarate + L-arginine | cytoplasm | 4.3.2.1 | YALI0D26367g | -
y001075: urea carboxylase | ATP + bicarbonate + urea => ADP + H+ + phosphate + urea-1-carboxylic acid | cytoplasm | 3.5.1.54, 6.3.4.6 | YALI0B14619g or YALI0E07271g or YALI0E35156g | - Closed in the default model.
y000216: aspartate transaminase | 2-oxoglutarate + L-aspartate <=> L-glutamate + oxaloacetate | cytoplasm | 2.6.1.1 | YALI0B02178g or YALI0F29337g | 1859361
y000470: glutamate dehydrogenase (NAD) | H2O + L-glutamate + NAD => 2-oxoglutarate + ammonium + H+ + NADH | cytoplasm | 1.4.1.2 | YALI0E09603g | 14554197
y000471: glutamate dehydrogenase (NADP) | 2-oxoglutarate + ammonium + H+ + NADPH => H2O + L-glutamate + NADP(+) | cytoplasm | 1.4.1.4 | YALI0F17820g | -
y000476: glutamine synthetase | ammonium + ATP + L-glutamate => ADP + H+ + L-glutamine + phosphate | cytoplasm | 6.3.1.2 | YALI0F00506g | 9611819
y000681: L-erythro-4-hydroxyglutamate:2-oxoglutarate aminotransferase | 2-oxoglutarate + erythro-4-hydroxy-L-glutamic acid => L-glutamate + 4-hydroxy-2-oxoglutarate | cytoplasm | 2.6.1.1 | YALI0B02178g or YALI0F29337g | -
y000218: aspartate transaminase | 2-oxoglutarate + L-aspartate <=> L-glutamate + oxaloacetate | peroxisome | 2.6.1.1 | YALI0B02178g or YALI0F29337g | 9288922
y001065: tyrosine transaminase | 3-(4-hydroxyphenyl)pyruvate + L-glutamate => 2-oxoglutarate + L-tyrosine | peroxisome | 2.6.1.1 | YALI0B02178g or YALI0F29337g | -
y000683: L-erythro-4-hydroxyglutamate:2-oxoglutarate aminotransferase | 2-oxoglutarate + erythro-4-hydroxy-L-glutamic acid => 4-hydroxy-2-oxoglutarate + L-glutamate | peroxisome | 2.6.1.1 | YALI0B02178g or YALI0F29337g | -